A KEGG organism pathway
Organism: Bacillus megaterium WSH-002 (Prokaryotes > Bacteria > Bacilli > Priestia) (part 6 of 8)
Genes are placed on KEGG's reference pathway by orthology. The organism may not use every step.

## Further reactions
* 2-Oxoglutaramate <=> 2-Oxoglutarate. 2-Oxoglutaramate + H2O <=> 2-Oxoglutarate + Ammonia (R00269, EC 3.5.1.3). Catalysed by omega-amidase: BMWSH_3988.
* L-Glutamate <=> D-Glutamate (R00260, EC 5.1.1.3). Catalysed by glutamate racemase: murI (BMWSH_0546).
* 2-Oxoglutarate <=> L-Glutamate. 2 L-Glutamate + NADP+ <=> L-Glutamine + 2-Oxoglutarate + NADPH + H+ (R00114, EC 1.4.1.13). Catalysed by glutamate synthase (NADPH) large chain: gltA; glutamate synthase (NADPH) small chain: gltD.
* L-Glutamate <=> (S)-1-Pyrroline-5-carboxylate. (S)-1-Pyrroline-5-carboxylate + NAD+ + 2 H2O <=> L-Glutamate + NADH + H+ (R00707, EC 1.2.1.88). Catalysed by 1-pyrroline-5-carboxylate dehydrogenase: BMWSH_1401, rocA.
* 2-Oxoglutarate <=> L-Glutamate. L-Glutamate + NAD+ + H2O <=> 2-Oxoglutarate + Ammonia + NADH + H+ (R00243, EC 1.4.1.2). Catalysed by glutamate dehydrogenase: gudB (BMWSH_0878), rocG (BMWSH_2782).
* (4R)-4-Hydroxy-2-oxoglutarate <=> L-erythro-4-Hydroxyglutamate. L-erythro-4-Hydroxyglutamate + 2-Oxoglutarate <=> (4R)-4-Hydroxy-2-oxoglutarate + L-Glutamate (R05052, EC 2.6.1.1). Catalysed by aspartate aminotransferase: aspB.
* L-erythro-4-Hydroxyglutamate <=> L-1-Pyrroline-3-hydroxy-5-carboxylate. L-1-Pyrroline-3-hydroxy-5-carboxylate + NAD+ + 2 H2O <=> L-erythro-4-Hydroxyglutamate + NADH + H+ (R04444, EC 1.2.1.88). Catalysed by 1-pyrroline-5-carboxylate dehydrogenase: BMWSH_1401, rocA.
* L-erythro-4-Hydroxyglutamate <=> L-1-Pyrroline-3-hydroxy-5-carboxylate. L-1-Pyrroline-3-hydroxy-5-carboxylate + NADP+ + 2 H2O <=> L-erythro-4-Hydroxyglutamate + NADPH + H+ (R04445, EC 1.2.1.88). Catalysed by 1-pyrroline-5-carboxylate dehydrogenase: BMWSH_1401, rocA.
* L-erythro-4-Hydroxyglutamate <=> L-4-Hydroxyglutamate semialdehyde. L-erythro-4-Hydroxyglutamate + NADH + H+ <=> L-4-Hydroxyglutamate semialdehyde + NAD+ + H2O (R05051, EC 1.2.1.88). Catalysed by 1-pyrroline-5-carboxylate dehydrogenase: BMWSH_1401, rocA.
* (4R)-4-Hydroxy-2-oxoglutarate <=> L-erythro-4-Hydroxyglutamate. D-Aspartate + (4R)-4-Hydroxy-2-oxoglutarate <=> Oxaloacetate + L-erythro-4-Hydroxyglutamate (R05053, EC 2.6.1.21). Catalysed by D-alanine transaminase: dat (BMWSH_1186).
* Glyoxylate <=> Glycolate. Glycolate + Acceptor <=> Glyoxylate + Reduced acceptor (R00476, EC 1.1.99.14). Catalysed by glycolate dehydrogenase FAD-linked subunit: BMWSH_2315, ysfC; glycolate dehydrogenase FAD-binding subunit: BMWSH_2313; glycolate dehydrogenase iron-sulfur subunit: BMWSH_2314, glcF.
* Pyridoxine <=> Pyridoxine phosphate. ATP + Pyridoxine <=> ADP + Pyridoxine phosphate (R01909, EC 2.7.1.35). Catalysed by pyridoxine kinase: thiD2 (BMWSH_0064).
* Glycine <=> L-2-Amino-3-oxobutanoic acid. Acetyl-CoA + Glycine <=> CoA + L-2-Amino-3-oxobutanoic acid (R00371, EC 2.3.1.29). Catalysed by glycine C-acetyltransferase: bioF (BMWSH_3670).
* Acetate <=> Acetyl adenylate. ATP + Acetate <=> Diphosphate + Acetyl adenylate (R00316, EC 6.2.1.1). Catalysed by acetyl-CoA synthetase: acsA, ytcI.
* Acetyl adenylate <=> Acetyl-CoA. Acetyl adenylate + CoA <=> AMP + Acetyl-CoA (R00236, EC 6.2.1.1). Catalysed by acetyl-CoA synthetase: acsA, ytcI.
* Acetaldehyde <=> Acetate. Acetaldehyde + NAD+ + H2O <=> Acetate + NADH + H+ (R00710, EC 1.2.1.3). Catalysed by aldehyde dehydrogenase (NAD+): BMWSH_1811, ywdH, dhaS, BMWSH_3664.
* alpha-D-Ribose 1,2-cyclic phosphate 5-phosphate <=> D-Ribose 1,5-bisphosphate. alpha-D-Ribose 1,2-cyclic phosphate 5-phosphate + H2O <=> D-Ribose 1,5-bisphosphate (R10205, EC 3.1.4.55). Catalysed by phosphoribosyl 1,2-cyclic phosphate phosphodiesterase: BMWSH_2826.
* Pyruvate <=> Acetyl phosphate. Pyruvate + Orthophosphate + Oxygen <=> Acetyl phosphate + Hydrogen peroxide + CO2 (R00207, EC 1.2.3.3). Catalysed by pyruvate oxidase: BMWSH_2501, ydaP (BMWSH_4101).
* Acetyl phosphate <=> Acetate. Acetyl phosphate + H2O <=> Acetate + Orthophosphate (R00317, EC 3.6.1.7). Catalysed by acylphosphatase: yflL (BMWSH_3031).
* Pyruvate <=> (S)-Lactate. (S)-Lactate + NAD+ <=> Pyruvate + NADH + H+ (R00703, EC 1.1.1.27). Catalysed by L-lactate dehydrogenase: ldh (BMWSH_4712).
* Pyruvate <=> L-Cysteine. L-Cysteine + H2O <=> Hydrogen sulfide + Pyruvate + Ammonia (R00782, EC 4.4.1.13). Catalysed by cysteine-S-conjugate beta-lyase: metC; cysteine-S-conjugate beta-lyase: patB.
* L-Cystine <=> Thiocysteine. L-Cystine + H2O <=> Pyruvate + Ammonia + Thiocysteine (R02408, EC 4.4.1.13). Catalysed by cysteine-S-conjugate beta-lyase: metC; cysteine-S-conjugate beta-lyase: patB.
* L-Cysteate <=> 3-Sulfopyruvate. L-Cysteate + 2-Oxoglutarate <=> 3-Sulfopyruvate + L-Glutamate (R02433, EC 2.6.1.1). Catalysed by aspartate aminotransferase: aspB.
* Pyruvate <=> D-Alanine. D-Alanine + 2-Oxoglutarate <=> Pyruvate + D-Glutamate (R01148, EC 2.6.1.21). Catalysed by D-alanine transaminase: dat.
* D-Alanine <=> D-Alanyl-D-alanine. ATP + 2 D-Alanine <=> ADP + Orthophosphate + D-Alanyl-D-alanine (R01150, EC 6.3.2.4). Catalysed by D-alanine-D-alanine ligase: ddl (BMWSH_5013).
* Pyruvate <=> D-Alanine. D-Amino acid + Pyruvate <=> 2-Oxo acid + D-Alanine (R01344, EC 2.6.1.21). Catalysed by D-alanine transaminase: dat.
* Pyruvate <=> Mercaptopyruvate. Mercaptopyruvate + Thioredoxin <=> Hydrogen sulfide + Pyruvate + Thioredoxin disulfide (R03105, EC 2.8.1.2). Catalysed by thiosulfate/3-mercaptopyruvate sulfurtransferase: BMWSH_3310.
* L-Cysteine <=> D-Cysteine (R00903, EC 5.1.1.10). Catalysed by amino-acid racemase: racD.
* D-Cysteine <=> Pyruvate. D-Cysteine + H2O <=> Hydrogen sulfide + Ammonia + Pyruvate (R01874, EC 4.4.1.15). Catalysed by D-cysteine desulfhydrase: BMWSH_1313.
* 3-Sulfinylpyruvate <=> 3-Sulfino-L-alanine. 3-Sulfino-L-alanine + 2-Oxoglutarate <=> 3-Sulfinylpyruvate + L-Glutamate (R02619, EC 2.6.1.1). Catalysed by aspartate aminotransferase: aspB.
* 3-Sulfino-L-alanine <=> L-Cysteine. L-Cysteine + Oxygen <=> 3-Sulfino-L-alanine (R00893, EC 1.13.11.20). Catalysed by cysteine dioxygenase: yubC (BMWSH_3470).
* L-Cysteine + [Enzyme]-cysteine <=> [Enzyme]-S-sulfanylcysteine. [Enzyme]-cysteine + L-Cysteine <=> [Enzyme]-S-sulfanylcysteine + L-Alanine (R07460, EC 2.8.1.7). Catalysed by cysteine desulfurase: nifZ (BMWSH_0445), BMWSH_0598, BMWSH_0627.
* 3-Sulfino-L-alanine <=> Hypotaurine. 3-Sulfino-L-alanine <=> Hypotaurine + CO2 (R02466, EC 4.1.1.15). Catalysed by glutamate decarboxylase: BMWSH_2746.
* Taurine <=> L-Cysteate. L-Cysteate <=> Taurine + CO2 (R01682, EC 4.1.1.15). Catalysed by glutamate decarboxylase: BMWSH_2746.
* Taurine <=> Sulfoacetaldehyde. Taurine + Pyruvate <=> Sulfoacetaldehyde + L-Alanine (R05652, EC 2.6.1.77). Catalysed by taurine-pyruvate aminotransferase: BMWSH_0815.
* Mercaptopyruvate <=> L-Cysteine. L-Cysteine + 2-Oxoglutarate <=> Mercaptopyruvate + Glutamate (R00896, EC 2.6.1.1). Catalysed by aspartate aminotransferase: aspB.
* Phosphoenolpyruvate <=> Pyruvate. Nucleoside triphosphate + Pyruvate <=> NDP + Phosphoenolpyruvate (R02320, EC 2.7.1.40). Catalysed by pyruvate kinase: pyk, pykA1.
* Oxaloacetate <=> L-Aspartate. L-Aspartate + H2O + Oxygen <=> Oxaloacetate + Ammonia + Hydrogen peroxide (R00357, EC 1.4.3.16). Catalysed by L-aspartate oxidase: nadB.
* L-Threonine O-3-phosphate <=> D-1-Aminopropan-2-ol O-phosphate. L-Threonine O-3-phosphate <=> D-1-Aminopropan-2-ol O-phosphate + CO2 (R06530, EC 4.1.1.81). Catalysed by threonine-phosphate decarboxylase: cobC (BMWSH_3284).
* Glyoxylate <=> Glycolate. Glycolate + NAD+ <=> Glyoxylate + NADH + H+ (R00717, EC 1.1.1.26). Catalysed by glyoxylate reductase: BMWSH_0298, BMWSH_1658.
* 2-Oxoglutarate <=> Succinyl-CoA. 2-Oxoglutarate + CoA + NAD+ <=> Succinyl-CoA + CO2 + NADH + H+ (R08549, EC 1.2.1.105). Catalysed by 2-oxoglutarate dehydrogenase E1 component: sucA; dihydrolipoyl dehydrogenase: lpdV, acoL, pdhD; 2-oxoglutarate dehydrogenase E2 component (dihydrolipoamide succinyltransferase): odhB.
* D-Glutamate <=> D-Glutamine. D-Glutamine + H2O <=> D-Glutamate + Ammonia (R01579, EC 3.5.1.2). Catalysed by glutaminase: ybgJ; phosphoribosylformylglycinamidine synthase subunit PurQ / glutaminase: purQ.
* L-Glutamine <=> D-Glutamine (R00579, EC 5.1.1.10). Catalysed by amino-acid racemase: racD.
* trans,trans-Farnesyl diphosphate <=> Squalene. 2 trans,trans-Farnesyl diphosphate + NADPH + H+ <=> Squalene + 2 Diphosphate + NADP+ (R06223, EC 2.5.1.21). Catalysed by farnesyl-diphosphate farnesyltransferase: BMWSH_1351.
* 5'-Methylthioadenosine <=> 5'-S-Methyl-5'-thioinosine. 5'-Methylthioadenosine + H2O <=> 5'-S-Methyl-5'-thioinosine + Ammonia (R09660, EC 3.5.4.31). Catalysed by 5-methylthioadenosine/S-adenosylhomocysteine deaminase: BMWSH_4295.
* 2-Hydroxy-6-oxoocta-2,4,7-trienoate <=> 3-Vinylcatechol. 3-Vinylcatechol + Oxygen <=> 2-Hydroxy-6-oxoocta-2,4,7-trienoate (R05404, EC 1.13.11.2). Catalysed by catechol 2,3-dioxygenase: BMWSH_1250.
* 2-Methylpropanoyl-CoA <=> 2-Methylprop-2-enoyl-CoA. 2-Methylpropanoyl-CoA + Acceptor <=> 2-Methylprop-2-enoyl-CoA + Reduced acceptor (R02661, EC 1.3.8.7). Catalysed by acyl-CoA dehydrogenase: BMWSH_2881.
* (S)-3-Hydroxyisobutyrate <=> (S)-Methylmalonate semialdehyde. (S)-3-Hydroxyisobutyrate + NAD+ <=> (S)-Methylmalonate semialdehyde + NADH + H+ (R05066, EC 1.1.1.31). Catalysed by 3-hydroxyisobutyrate dehydrogenase: ykwC (BMWSH_4565).
* (S)-Methylmalonate semialdehyde <=> Propanoyl-CoA. (S)-Methylmalonate semialdehyde + CoA + NAD+ <=> Propanoyl-CoA + CO2 + NADH + H+ (R00935, EC 1.2.1.27). Catalysed by malonate-semialdehyde dehydrogenase (acetylating) / methylmalonate-semialdehyde dehydrogenase: iolA, mmsA2.
* (S)-Methylmalonate semialdehyde <=> Methylmalonate. (S)-Methylmalonate semialdehyde + NAD+ + H2O <=> Methylmalonate + NADH + H+ (R03869, EC 1.2.1.3). Catalysed by aldehyde dehydrogenase (NAD+): BMWSH_1811, ywdH, dhaS, BMWSH_3664.
* (S)-Methylmalonate semialdehyde <=> L-3-Aminoisobutanoate. L-3-Aminoisobutanoate + 2-Oxoglutarate <=> (S)-Methylmalonate semialdehyde + L-Glutamate (R04188, EC 2.6.1.22). Catalysed by 4-aminobutyrate aminotransferase / (S)-3-amino-2-methylpropionate transaminase / 5-aminovalerate transaminase: Aminotransferase.
* 2-Methylpropanoyl-CoA <=> [Dihydrolipoyllysine-residue (2-methylpropanoyl)transferase] S-(2-methylpropanoyl)dihydrolipoyllysine. 2-Methylpropanoyl-CoA + Enzyme N6-(dihydrolipoyl)lysine <=> CoA + [Dihydrolipoyllysine-residue (2-methylpropanoyl)transferase] S-(2-methylpropanoyl)dihydrolipoyllysine (R02662, EC 2.3.1.168). Catalysed by 2-oxoisovalerate dehydrogenase E2 component (dihydrolipoyl transacylase): BMWSH_0798.
* D-Phenylalanine <=> Phenylpyruvate. D-Phenylalanine + 2-Oxoglutarate <=> Phenylpyruvate + D-Glutamate (R01582, EC 2.6.1.21). Catalysed by D-alanine transaminase: dat.
* 2-Phenylacetamide <=> Phenylacetic acid. 2-Phenylacetamide + H2O <=> Phenylacetic acid + Ammonia (R02540, EC 3.5.1.4). Catalysed by amidase: ataMI1 (BMWSH_4207).
* 3-Fumarylpyruvate <=> Fumarate + Pyruvate. 3-Fumarylpyruvate + H2O <=> Fumarate + Pyruvate (R01085, EC 3.7.1.20). Catalysed by fumarylpyruvate hydrolase: BMWSH_4394.
* L-Tyrosine + 3,4-Dihydroxy-L-phenylalanine <=> Dopaquinone. 3,4-Dihydroxy-L-phenylalanine + L-Tyrosine + Oxygen <=> Dopaquinone + 3,4-Dihydroxy-L-phenylalanine + H2O (R02078, EC 1.14.18.1). Catalysed by tyrosinase: melC1.
* 4-Hydroxyphenylacetate <=> 3,4-Dihydroxyphenylacetate. 4-Hydroxyphenylacetate + Oxygen + NADH + H+ <=> 3,4-Dihydroxyphenylacetate + NAD+ + H2O (R02698, EC 1.14.14.9). Catalysed by 4-hydroxyphenylacetate 3-monooxygenase: pvcC (BMWSH_2819).
* Itaconate <=> Itaconyl-CoA. ATP + Itaconate + CoA <=> ADP + Orthophosphate + Itaconyl-CoA (R02404, EC 6.2.1.5). Catalysed by succinyl-CoA synthetase alpha subunit: sucD; succinyl-CoA synthetase beta subunit: sucC.
* Glycerone phosphate <=> Methylglyoxal. Glycerone phosphate <=> Methylglyoxal + Orthophosphate (R01016, EC 4.2.3.3). Catalysed by methylglyoxal synthase: mgsA (BMWSH_3845).
* GTP <=> Guanosine 3'-diphosphate 5'-triphosphate. ATP + GTP <=> AMP + Guanosine 3'-diphosphate 5'-triphosphate (R00429, EC 2.7.6.5). Catalysed by GTP diphosphokinase / guanosine-3',5'-bis(diphosphate) 3'-diphosphatase: relA (BMWSH_0615); GTP pyrophosphokinase: BMWSH_4526.
* Guanosine 3'-diphosphate 5'-triphosphate <=> Guanosine 3',5'-bis(diphosphate). Guanosine 3'-diphosphate 5'-triphosphate + H2O <=> Guanosine 3',5'-bis(diphosphate) + Orthophosphate (R03409, EC 3.6.1.11, 3.6.1.40). Catalysed by exopolyphosphatase / guanosine-5'-triphosphate,3'-diphosphate pyrophosphatase: ppx (BMWSH_3911).
* Guanosine 3',5'-bis(diphosphate) <=> GDP. Guanosine 3',5'-bis(diphosphate) + H2O <=> GDP + Diphosphate (R00336, EC 3.1.7.2). Catalysed by GTP diphosphokinase / guanosine-3',5'-bis(diphosphate) 3'-diphosphatase: relA; guanosine-3',5'-bis(diphosphate) 3'-pyrophosphohydrolase: BMWSH_2793.
* GDP <=> GTP. GTP + Pyruvate <=> GDP + Phosphoenolpyruvate (R00430, EC 2.7.1.40). Catalysed by pyruvate kinase: pyk, pykA1.
* 3',5'-Cyclic GMP <=> GMP. 3',5'-Cyclic GMP + H2O <=> GMP (R01234, EC 3.1.4.17). Catalysed by 3',5'-cyclic-nucleotide phosphodiesterase: BMWSH_2237.
* Guanine <=> GMP. GMP + Diphosphate <=> Guanine + 5-Phospho-alpha-D-ribose 1-diphosphate (R01229, EC 2.4.2.8). Catalysed by hypoxanthine phosphoribosyltransferase: hprT (BMWSH_5141).
* Xanthine <=> Xanthosine 5'-phosphate. Xanthosine 5'-phosphate + Diphosphate <=> Xanthine + 5-Phospho-alpha-D-ribose 1-diphosphate (R02142, EC 2.4.2.8). Catalysed by hypoxanthine phosphoribosyltransferase: hprT.
* Xanthosine 5'-phosphate <=> Xanthosine. Xanthosine 5'-phosphate + H2O <=> Xanthosine + Orthophosphate (R02719, EC 3.1.3.5). Catalysed by 5'-nucleotidase: BMWSH_1233; 2',3'-cyclic-nucleotide 2'-phosphodiesterase / 3'-nucleotidase / 5'-nucleotidase: yfkN.
* Xanthosine <=> Xanthine. Xanthosine + Orthophosphate <=> Xanthine + alpha-D-Ribose 1-phosphate (R02297, EC 2.4.2.1). Catalysed by purine-nucleoside phosphorylase: BMWSH_0837; purine-nucleoside phosphorylase: deoD, udp_2.
* dGTP <=> dGMP. dGTP + H2O <=> dGMP + Diphosphate (R01855, EC 3.6.1.-). Catalysed by XTP/dITP diphosphohydrolase: BMWSH_0549.
* Deoxyguanosine <=> dGMP. ATP + Deoxyguanosine <=> ADP + dGMP (R01967, EC 2.7.1.113). Catalysed by deoxyguanosine kinase: dgk (BMWSH_4968).
* Deoxyguanosine <=> dGMP. dGMP + H2O <=> Deoxyguanosine + Orthophosphate (R01968, EC 3.1.3.5). Catalysed by 5'-nucleotidase: BMWSH_1233; 2',3'-cyclic-nucleotide 2'-phosphodiesterase / 3'-nucleotidase / 5'-nucleotidase: yfkN.
* Deoxyguanosine <=> Guanine. Deoxyguanosine + Orthophosphate <=> Guanine + 2-Deoxy-D-ribose 1-phosphate (R01969, EC 2.4.2.1). Catalysed by purine-nucleoside phosphorylase: BMWSH_0837; purine-nucleoside phosphorylase: deoD, udp_2.
* Dihydrofolate <=> Folate. Dihydrofolate + NAD+ <=> Folate + NADH + H+ (R02235, EC 1.5.1.3). Catalysed by dihydrofolate reductase: dfrA.
* Folate <=> Tetrahydrofolate. Tetrahydrofolate + 2 NAD+ <=> Folate + 2 NADH + 2 H+ (R00937, EC 1.5.1.3). Catalysed by dihydrofolate reductase: dfrA.
* Folinic acid <=> 5,10-Methenyltetrahydrofolate. ATP + Folinic acid + H+ <=> ADP + Orthophosphate + 5,10-Methenyltetrahydrofolate (R02301, EC 6.3.3.2). Catalysed by 5-formyltetrahydrofolate cyclo-ligase: yqgN (BMWSH_0729).
* Tetrahydrofolate <=> 5,10-Methenyltetrahydrofolate. 5'-Phosphoribosylglycinamide + 5,10-Methenyltetrahydrofolate + H2O <=> 5'-Phosphoribosyl-N-formylglycinamide + Tetrahydrofolate (R04326, EC 2.1.2.2). Catalysed by phosphoribosylglycinamide formyltransferase 1: purN.
* Folate <=> Tetrahydrofolate. Tetrahydrofolate + 2 NADP+ <=> Folate + 2 NADPH + 2 H+ (R00940, EC 1.5.1.3). Catalysed by dihydrofolate reductase: dfrA.
* Dihydrofolate <=> Folate. Dihydrofolate + NADP+ <=> Folate + NADPH + H+ (R02236, EC 1.5.1.3). Catalysed by dihydrofolate reductase: dfrA.
* L-Methionine <=> Methanethiol. O-Acetyl-L-homoserine + Methanethiol <=> L-Methionine + Acetate (R00651, EC 2.5.1.49). Catalysed by O-acetylhomoserine (thiol)-lyase: metY (BMWSH_4429).
* Thiosulfate <=> Sulfite. Thiosulfate + Cyanide ion <=> Sulfite + Thiocyanate (R01931, EC 2.8.1.1). Catalysed by thiosulfate/3-mercaptopyruvate sulfurtransferase: BMWSH_3310.
* Adenosine <=> Adenine. Adenosine + Orthophosphate <=> Adenine + alpha-D-Ribose 1-phosphate (R01561, EC 2.4.2.1). Catalysed by purine-nucleoside phosphorylase: BMWSH_0837; purine-nucleoside phosphorylase: deoD, udp_2; purine-nucleoside/S-methyl-5'-thioadenosine phosphorylase / adenosine deaminase: BMWSH_0960.
* AMP <=> Adenine. AMP + Diphosphate <=> Adenine + 5-Phospho-alpha-D-ribose 1-diphosphate (R00190, EC 2.4.2.7). Catalysed by adenine phosphoribosyltransferase: apt (BMWSH_0614).
* 3',5'-Cyclic AMP <=> AMP. 3',5'-Cyclic AMP + H2O <=> AMP (R00191, EC 3.1.4.17, 3.1.4.53). Catalysed by 3',5'-cyclic-AMP phosphodiesterase: BMWSH_1640; 3',5'-cyclic-nucleotide phosphodiesterase: BMWSH_2237.
* dATP <=> dADP. dATP + Pyruvate <=> dADP + Phosphoenolpyruvate (R01138, EC 2.7.1.40). Catalysed by pyruvate kinase: pyk, pykA1.
* dADP <=> dAMP. ATP + dAMP <=> ADP + dADP (R01547, EC 2.7.4.3). Catalysed by adenylate kinase: adk.
* dAMP <=> Deoxyadenosine. dAMP + H2O <=> Deoxyadenosine + Orthophosphate (R02088, EC 3.1.3.5). Catalysed by 5'-nucleotidase: BMWSH_1233; 2',3'-cyclic-nucleotide 2'-phosphodiesterase / 3'-nucleotidase / 5'-nucleotidase: yfkN.
* Deoxyadenosine <=> Adenine. Deoxyadenosine + Orthophosphate <=> Adenine + 2-Deoxy-D-ribose 1-phosphate (R02557, EC 2.4.2.1). Catalysed by purine-nucleoside phosphorylase: BMWSH_0837; purine-nucleoside phosphorylase: deoD, udp_2.
* dAMP <=> Deoxyadenosine. ATP + Deoxyadenosine <=> ADP + dAMP (R02089, EC 2.7.1.76). Catalysed by deoxyadenosine/deoxycytidine kinase: dck (BMWSH_4969).
* Methanesulfonic acid <=> Sulfite. Methanesulfonic acid + Reduced FMN + Oxygen <=> FMN + Sulfite + H2O + Formaldehyde (R10206, EC 1.14.14.34, 1.14.14.5). Catalysed by FMN reductase: ssuE (BMWSH_0538), BMWSH_3209; alkanesulfonate monooxygenase: BMWSH_0539, BMWSH_1672, BMWSH_2292, ssuD (BMWSH_4369).
* L-Methionine <=> Methanethiol. L-Methionine + H2O <=> Methanethiol + Ammonia + 2-Oxobutanoate (R00654, EC 4.4.1.11). Catalysed by methionine-gamma-lyase: megL (BMWSH_3698).
* L-Methionine <=> L-Methionine S-oxide. L-Methionine + Thioredoxin disulfide + H2O <=> L-Methionine S-oxide + Thioredoxin (R02025, EC 1.8.4.14). Catalysed by L-methionine (R)-S-oxide reductase: ytsP (BMWSH_0440).
* Cob(I)yrinate a,c diamide <=> Adenosyl cobyrinate a,c diamide. Cob(I)yrinate a,c diamide + ATP <=> Adenosyl cobyrinate a,c diamide + Triphosphate (R05220, EC 2.5.1.17). Catalysed by cob(I)alamin adenosyltransferase: BMWSH_3279; cob(I)alamin adenosyltransferase: btuR.
* 1-(5'-Phosphoribosyl)-5-amino-4-imidazolecarboxamide <=> 5-Amino-4-imidazolecarboxyamide. 1-(5'-Phosphoribosyl)-5-amino-4-imidazolecarboxamide + Diphosphate <=> 5-Amino-4-imidazolecarboxyamide + 5-Phospho-alpha-D-ribose 1-diphosphate (R04378, EC 2.4.2.7). Catalysed by adenine phosphoribosyltransferase: apt.
* Hypoxanthine <=> Adenine. Adenine + H2O <=> Hypoxanthine + Ammonia (R01244, EC 3.5.4.2). Catalysed by adenine deaminase: adeC (BMWSH_4860), BMWSH_4948.
* Hypoxanthine <=> Deoxyinosine. Deoxyinosine + Orthophosphate <=> Hypoxanthine + 2-Deoxy-D-ribose 1-phosphate (R02748, EC 2.4.2.1). Catalysed by purine-nucleoside phosphorylase: BMWSH_0837; purine-nucleoside phosphorylase: deoD, udp_2.
* IMP <=> Hypoxanthine. IMP + Diphosphate <=> Hypoxanthine + 5-Phospho-alpha-D-ribose 1-diphosphate (R01132, EC 2.4.2.8). Catalysed by hypoxanthine phosphoribosyltransferase: hprT.
* Dimethylallyl diphosphate <=> tRNA containing 6-isopentenyladenosine. Dimethylallyl diphosphate + tRNA adenine <=> Diphosphate + tRNA containing 6-isopentenyladenosine (R01122, EC 2.5.1.75). Catalysed by tRNA dimethylallyltransferase: miaA (BMWSH_1122).
* 3-Methyl-2-oxobutanoic acid <=> L-Valine. L-Valine + Pyruvate <=> 3-Methyl-2-oxobutanoic acid + L-Alanine (R01215, EC 2.6.1.66). Catalysed by valine--pyruvate aminotransferase: avtA (BMWSH_2843).
* 3-Methyl-2-oxobutanoic acid <=> L-Valine. L-Valine + H2O + NAD+ <=> 3-Methyl-2-oxobutanoic acid + Ammonia + NADH + H+ (R01434, EC 1.4.1.9). Catalysed by leucine dehydrogenase: bcd (BMWSH_0793).
* 3-Methyl-2-oxobutanoic acid <=> [Dihydrolipoyllysine-residue (2-methylpropanoyl)transferase] S-(2-methylpropanoyl)dihydrolipoyllysine. 3-Methyl-2-oxobutanoic acid + Enzyme N6-(lipoyl)lysine <=> [Dihydrolipoyllysine-residue (2-methylpropanoyl)transferase] S-(2-methylpropanoyl)dihydrolipoyllysine + CO2 (R01701, EC 1.2.4.4). Catalysed by 2-oxoisovalerate dehydrogenase E1 component subunit alpha: bfmbAa; 2-oxoisovalerate dehydrogenase E1 component subunit beta: bkdAB.
* 2-Oxobutanoate <=> 2-(alpha-Hydroxypropyl)thiamine diphosphate. 2-Oxobutanoate + Thiamin diphosphate <=> 2-(alpha-Hydroxypropyl)thiamine diphosphate + CO2 (R10996, EC 1.2.4.4). Catalysed by 2-oxoisovalerate dehydrogenase E1 component subunit alpha: bfmbAa; 2-oxoisovalerate dehydrogenase E1 component subunit beta: bkdAB.
* 2-(alpha-Hydroxypropyl)thiamine diphosphate <=> Enzyme N6-(S-propyldihydrolipoyl)lysine. 2-(alpha-Hydroxypropyl)thiamine diphosphate + Enzyme N6-(lipoyl)lysine <=> Enzyme N6-(S-propyldihydrolipoyl)lysine + Thiamin diphosphate (R10997, EC 1.2.4.4). Catalysed by 2-oxoisovalerate dehydrogenase E1 component subunit alpha: bfmbAa; 2-oxoisovalerate dehydrogenase E1 component subunit beta: bkdAB.
* (S)-3-Methyl-2-oxopentanoic acid <=> L-Isoleucine. L-Isoleucine + NAD+ + H2O <=> (S)-3-Methyl-2-oxopentanoic acid + Ammonia + NADH + H+ (R02196, EC 1.4.1.9). Catalysed by leucine dehydrogenase: bcd.
* (S)-3-Methyl-2-oxopentanoic acid <=> [Dihydrolipoyllysine-residue (2-methylpropanoyl)transferase] S-(2-methylbutanoyl)dihydrolipoyllysine. (S)-3-Methyl-2-oxopentanoic acid + Enzyme N6-(lipoyl)lysine <=> [Dihydrolipoyllysine-residue (2-methylpropanoyl)transferase] S-(2-methylbutanoyl)dihydrolipoyllysine + CO2 (R04225, EC 1.2.4.4). Catalysed by 2-oxoisovalerate dehydrogenase E1 component subunit alpha: bfmbAa; 2-oxoisovalerate dehydrogenase E1 component subunit beta: bkdAB.
* (S)-2-Methylbutanoyl-CoA <=> [Dihydrolipoyllysine-residue (2-methylpropanoyl)transferase] S-(2-methylbutanoyl)dihydrolipoyllysine. (S)-2-Methylbutanoyl-CoA + Enzyme N6-(dihydrolipoyl)lysine <=> CoA + [Dihydrolipoyllysine-residue (2-methylpropanoyl)transferase] S-(2-methylbutanoyl)dihydrolipoyllysine (R03174, EC 2.3.1.168). Catalysed by 2-oxoisovalerate dehydrogenase E2 component (dihydrolipoyl transacylase): BMWSH_0798.
* D-Fructose <=> D-Fructose 6-phosphate. ATP + D-Fructose <=> ADP + D-Fructose 6-phosphate (R00760, EC 2.7.1.4). Catalysed by fructokinase: sacK (BMWSH_3176), scrK (BMWSH_4084).
* D-Fructose 1-phosphate <=> Glycerone phosphate. D-Fructose 1-phosphate <=> Glycerone phosphate + D-Glyceraldehyde (R02568, EC 4.1.2.13). Catalysed by fructose-bisphosphate aldolase, class II: fbaA.
* D-Fructose 1-phosphate <=> D-Fructose 1,6-bisphosphate. ATP + D-Fructose 1-phosphate <=> ADP + D-Fructose 1,6-bisphosphate (R13203, EC 2.7.1.56). Catalysed by 1-phosphofructokinase: fruB (BMWSH_3119).
* D-Fructose <=> D-Fructose 1-phosphate. Protein N(pi)-phospho-L-histidine + D-Fructose <=> Protein histidine + D-Fructose 1-phosphate (R03232, EC 2.7.1.202). Catalysed by fructose PTS system EIIBC or EIIC component: BMWSH_3118.
* alpha-D-Glucose <=> beta-D-Glucose (R01602, EC 5.1.3.3). Catalysed by aldose 1-epimerase: galM.
* beta-D-Glucose <=> beta-D-Glucose 6-phosphate. ATP + beta-D-Glucose <=> ADP + beta-D-Glucose 6-phosphate (R01600, EC 2.7.1.2). Catalysed by glucokinase: glcK.
* alpha-D-Glucose 6-phosphate <=> alpha-D-Glucose. Protein N(pi)-phospho-L-histidine + D-Glucose <=> Protein histidine + alpha-D-Glucose 6-phosphate (R02738, EC 2.7.1.199). Catalysed by sugar PTS system EIIA component: crr (BMWSH_1207), BMWSH_1566; glucose PTS system EIICBA or EIICB component: ptsG (BMWSH_3929).
* CTP <=> CMP. CTP + H2O <=> CMP + Diphosphate (R00515, EC 3.6.1.-). Catalysed by nucleoside triphosphate pyrophosphatase: maf (BMWSH_0580).
* CMP <=> Cytidine. CMP + H2O <=> Cytidine + Orthophosphate (R00511, EC 3.1.3.5). Catalysed by 5'-nucleotidase: BMWSH_1233; 2',3'-cyclic-nucleotide 2'-phosphodiesterase / 3'-nucleotidase / 5'-nucleotidase: yfkN.
* Cytidine <=> Uridine. Cytidine + H2O <=> Uridine + Ammonia (R01878, EC 3.5.4.5). Catalysed by cytidine deaminase: BMWSH_0691, cdd (BMWSH_2416).
* Uracil <=> Cytosine. Cytosine + H2O <=> Uracil + Ammonia (R00974, EC 3.5.4.1). Catalysed by cytosine/creatinine deaminase: BMWSH_4259.
* Cytidine <=> Cytosine. Cytidine + Orthophosphate <=> Cytosine + alpha-D-Ribose 1-phosphate (R02296, EC 2.4.2.2). Catalysed by pyrimidine-nucleoside phosphorylase: pyn2.
* CMP <=> Cytidine. ATP + Cytidine <=> ADP + CMP (R00513, EC 2.7.1.48). Catalysed by uridine kinase: udk (BMWSH_0643).
* CMP <=> Cytidine. UTP + Cytidine <=> UDP + CMP (R00516). Catalysed by uridine kinase: udk.
* CMP <=> Cytidine. GTP + Cytidine <=> GDP + CMP (R00517, EC 2.7.1.48). Catalysed by uridine kinase: udk.
* CMP <=> Cytidine. dATP + Cytidine <=> dADP + CMP (R01548). Catalysed by uridine kinase: udk.
* CMP <=> Cytidine. dGTP + Cytidine <=> dGDP + CMP (R02091). Catalysed by uridine kinase: udk.
* CMP <=> Cytidine. dCTP + Cytidine <=> dCDP + CMP (R02371). Catalysed by uridine kinase: udk.
* CMP <=> Cytidine. dUTP + Cytidine <=> dUDP + CMP (R02372). Catalysed by uridine kinase: udk.
* CDP <=> CMP. ATP + CMP <=> ADP + CDP (R00512, EC 2.7.4.25). Catalysed by CMP/dCMP kinase: cmk (BMWSH_0886).
* dCTP <=> dUTP. dCTP + H2O <=> dUTP + Ammonia (R02325, EC 3.5.4.13). Catalysed by dCTP deaminase: dcd (BMWSH_1563).
* dUDP <=> dUMP. ATP + dUMP <=> ADP + dUDP (R02098, EC 2.7.4.9). Catalysed by dTMP kinase: tmk.
* dUMP <=> dCMP. dCMP + H2O <=> dUMP + Ammonia (R01663, EC 3.5.4.12). Catalysed by dCMP deaminase: comEB (BMWSH_0664).
* L-Lysine <=> (3S)-3,6-Diaminohexanoate (R00461, EC 5.4.3.2). Catalysed by lysine 2,3-aminomutase: BMWSH_1184, kamA (BMWSH_2857).
* D-Lysine <=> 6-Amino-2-oxohexanoate. D-Lysine + 2-Oxo acid <=> 6-Amino-2-oxohexanoate + D-Amino acid (R02851, EC 2.6.1.21). Catalysed by D-alanine transaminase: dat.
* L-Serine <=> D-Serine (R00589, EC 5.1.1.10). Catalysed by amino-acid racemase: racD.
* D-Serine <=> Pyruvate. D-Serine <=> Pyruvate + Ammonia (R00221, EC 4.3.1.18). Catalysed by D-serine dehydratase: dsdA (BMWSH_3178).
* L-Serine <=> Dehydroalanine. L-Serine <=> Dehydroalanine + H2O (R00590, EC 4.3.1.17). Catalysed by L-serine dehydratase: sdaAB, sdaAA.
* L-Serine <=> 5,10-Methylenetetrahydromethanopterin. L-Serine + 5,6,7,8-Tetrahydromethanopterin <=> 5,10-Methylenetetrahydromethanopterin + Glycine + H2O (R09099, EC 2.1.2.1). Catalysed by glycine hydroxymethyltransferase: glyA.
* D-Glycerate <=> 2-Hydroxy-3-oxopropanoate. D-Glycerate + NAD+ <=> 2-Hydroxy-3-oxopropanoate + NADH + H+ (R01745, EC 1.1.1.60). Catalysed by 2-hydroxy-3-oxopropionate reductase: garR (BMWSH_4098).
* D-Glycerate <=> 2-Hydroxy-3-oxopropanoate. D-Glycerate + NADP+ <=> 2-Hydroxy-3-oxopropanoate + NADPH + H+ (R01747, EC 1.1.1.60). Catalysed by 2-hydroxy-3-oxopropionate reductase: garR.
* Uroporphyrinogen I <=> Coproporphyrinogen I. Uroporphyrinogen I <=> Coproporphyrinogen I + 4 CO2 (R04972, EC 4.1.1.37). Catalysed by uroporphyrinogen decarboxylase: hemE.
* Heme <=> Heme O. Heme + H2O + trans,trans-Farnesyl diphosphate <=> Heme O + Diphosphate (R07411, EC 2.5.1.141). Catalysed by heme o synthase: ctaB (BMWSH_3175), BMWSH_3859.
* Heme O <=> Heme A. Heme O + H2O + 2 Acceptor <=> Heme A + 2 Reduced acceptor (R07412, EC 1.17.99.9). Catalysed by heme a synthase: BMWSH_3383, ctaA (BMWSH_3860).
* L-Proline <=> Hydroxyproline. L-Proline + 2-Oxoglutarate + Oxygen <=> Hydroxyproline + Succinate + CO2 (R01252, EC 1.14.11.2). Catalysed by prolyl 4-hydroxylase: BMWSH_2348.
* Hydroxyproline <=> L-1-Pyrroline-3-hydroxy-5-carboxylate. Hydroxyproline + NAD+ <=> L-1-Pyrroline-3-hydroxy-5-carboxylate + NADH + H+ (R03291, EC 1.5.1.2). Catalysed by pyrroline-5-carboxylate reductase: proC3, proH, proC.
* Hydroxyproline <=> L-1-Pyrroline-3-hydroxy-5-carboxylate. Hydroxyproline + NADP+ <=> L-1-Pyrroline-3-hydroxy-5-carboxylate + NADPH + H+ (R03293, EC 1.5.1.2). Catalysed by pyrroline-5-carboxylate reductase: proC3, proH, proC.
* alpha-D-Ribose 1-phosphate <=> D-Ribose 5-phosphate (R01057, EC 5.4.2.2, 5.4.2.7). Catalysed by phosphoglucomutase: BMWSH_4109, yhxB; phosphopentomutase: deoB (BMWSH_0836).
* UMP <=> UTP. UTP + H2O <=> UMP + Diphosphate (R00662, EC 3.6.1.-). Catalysed by nucleoside triphosphate pyrophosphatase: maf.
* UMP <=> Uridine. UMP + H2O <=> Uridine + Orthophosphate (R00963, EC 3.1.3.5). Catalysed by 5'-nucleotidase: BMWSH_1233; 2',3'-cyclic-nucleotide 2'-phosphodiesterase / 3'-nucleotidase / 5'-nucleotidase: yfkN.
* UMP <=> Uracil. UMP + Diphosphate <=> Uracil + 5-Phospho-alpha-D-ribose 1-diphosphate (R00966, EC 2.4.2.9). Catalysed by uracil phosphoribosyltransferase: upp (BMWSH_0119); pyrimidine operon attenuation protein / uracil phosphoribosyltransferase: pyrR (BMWSH_0971).
* UMP <=> Uridine. UTP + Uridine <=> UDP + UMP (R00967). Catalysed by uridine kinase: udk.
* UMP <=> Uridine. GTP + Uridine <=> GDP + UMP (R00968, EC 2.7.1.48). Catalysed by uridine kinase: udk.
* UMP <=> Uridine. ITP + Uridine <=> IDP + UMP (R00970). Catalysed by uridine kinase: udk.
* UMP <=> Uridine. dGTP + Uridine <=> dGDP + UMP (R01880). Catalysed by uridine kinase: udk.
* UMP <=> Uridine. dTTP + Uridine <=> dTDP + UMP (R02097). Catalysed by uridine kinase: udk.
* UMP <=> Uridine. dCTP + Uridine <=> dCDP + UMP (R02327). Catalysed by uridine kinase: udk.

Name of this pathway: Metabolic pathways - Bacillus megaterium WSH-002
KEGG pathway bmh01100
